Aminoacyl-tRNA biosynthesis - Listeria monocytogenes CFSAN006122
KEGG pathway lmv00970
Organism: Listeria monocytogenes CFSAN006122 (Prokaryotes > Bacteria > Bacilli > Listeria)
The steps and any description are KEGG's general ones. This genome's genes are matched to them by orthology.
Class: Genetic Information Processing > Translation

## Reactions
* L-Tyrosine => L-Tyrosyl-tRNA(Tyr). ATP + L-Tyrosine + tRNA(Tyr) <=> AMP + Diphosphate + L-Tyrosyl-tRNA(Tyr) (R02918, EC 6.1.1.1). Catalysed by tyrosyl-tRNA synthetase: Y193_07715.
* L-Alanine => L-Alanyl-tRNA. ATP + L-Alanine + tRNA(Ala) <=> AMP + Diphosphate + L-Alanyl-tRNA (R03038, EC 6.1.1.7). Catalysed by alanyl-tRNA synthetase: alaS (Y193_08185).
* L-Arginine => L-Arginyl-tRNA(Arg). ATP + L-Arginine + tRNA(Arg) <=> AMP + Diphosphate + L-Arginyl-tRNA(Arg) (R03646, EC 6.1.1.19). Catalysed by arginyl-tRNA synthetase: Y193_02900.
* L-Asparagine => L-Asparaginyl-tRNA(Asn). ATP + L-Asparagine + tRNA(Asn) <=> AMP + Diphosphate + L-Asparaginyl-tRNA(Asn) (R03648, EC 6.1.1.22). Catalysed by asparaginyl-tRNA synthetase: asnS (Y193_06075).
* L-Asparaginyl-tRNA(Asn) => L-Aspartyl-tRNA(Asn). L-Asparaginyl-tRNA(Asn) + L-Glutamate + Orthophosphate + ADP <=> L-Aspartyl-tRNA(Asn) + L-Glutamine + ATP + H2O (R04212, EC 6.3.5.6). Catalysed by aspartyl-tRNA(Asn)/glutamyl-tRNA(Gln) amidotransferase subunit A: gatA (Y193_06805); aspartyl-tRNA(Asn)/glutamyl-tRNA(Gln) amidotransferase subunit B: gatB (Y193_06810); aspartyl-tRNA(Asn)/glutamyl-tRNA(Gln) amidotransferase subunit C: gatC (Y193_06800).
* L-Cysteine => L-Cysteinyl-tRNA(Cys). ATP + L-Cysteine + tRNA(Cys) <=> AMP + Diphosphate + L-Cysteinyl-tRNA(Cys) (R03650, EC 6.1.1.16). Catalysed by cysteinyl-tRNA synthetase: Y193_14620.
* L-Glutamate => L-Glutamyl-tRNA(Gln). ATP + L-Glutamate + tRNA(Gln) <=> AMP + Diphosphate + L-Glutamyl-tRNA(Gln) (R03651, EC 6.1.1.24). Catalysed by nondiscriminating glutamyl-tRNA synthetase: Y193_14630.
* Glutaminyl-tRNA => L-Glutamyl-tRNA(Gln). Glutaminyl-tRNA + L-Glutamate + Orthophosphate + ADP <=> L-Glutamyl-tRNA(Gln) + L-Glutamine + ATP + H2O (R03905, EC 6.3.5.7). Catalysed by aspartyl-tRNA(Asn)/glutamyl-tRNA(Gln) amidotransferase subunit A: gatA; aspartyl-tRNA(Asn)/glutamyl-tRNA(Gln) amidotransferase subunit B: gatB; aspartyl-tRNA(Asn)/glutamyl-tRNA(Gln) amidotransferase subunit C: gatC.
* Glycine => Glycyl-tRNA(Gly). ATP + Glycine + tRNA(Gly) <=> AMP + Diphosphate + Glycyl-tRNA(Gly) (R03654, EC 6.1.1.14). Catalysed by glycyl-tRNA synthetase alpha chain: glyQ (Y193_08410); glycyl-tRNA synthetase beta chain: Y193_08415.
* L-Histidine => L-Histidyl-tRNA(His). ATP + L-Histidine + tRNA(His) <=> AMP + Diphosphate + L-Histidyl-tRNA(His) (R03655, EC 6.1.1.21). Catalysed by histidyl-tRNA synthetase: Y193_08105.
* L-Isoleucine => L-Isoleucyl-tRNA(Ile). ATP + L-Isoleucine + tRNA(Ile) <=> AMP + Diphosphate + L-Isoleucyl-tRNA(Ile) (R03656, EC 6.1.1.5). Catalysed by isoleucyl-tRNA synthetase: ileS (Y193_05470).
* L-Leucine => L-Leucyl-tRNA. ATP + L-Leucine + tRNA(Leu) <=> AMP + Diphosphate + L-Leucyl-tRNA (R03657, EC 6.1.1.4). Catalysed by leucyl-tRNA synthetase: Y193_07385.
* L-Lysine => L-Lysyl-tRNA. ATP + L-Lysine + tRNA(Lys) <=> AMP + Diphosphate + L-Lysyl-tRNA (R03658, EC 6.1.1.6). Catalysed by lysyl-tRNA synthetase, class II: lysS (Y193_00075).
* L-Methionine => L-Methionyl-tRNA. ATP + L-Methionine + tRNA(Met) <=> AMP + Diphosphate + L-Methionyl-tRNA (R03659, EC 6.1.1.10). Catalysed by methionyl-tRNA synthetase: metG (Y193_00335).
* L-Methionyl-tRNA + 10-Formyltetrahydrofolate <=> Tetrahydrofolate + N-Formylmethionyl-tRNA (R03940, EC 2.1.2.9). Catalysed by methionyl-tRNA formyltransferase: Y193_06450.
* L-Phenylalanine => L-Phenylalanyl-tRNA(Phe). ATP + L-Phenylalanine + tRNA(Phe) <=> AMP + Diphosphate + L-Phenylalanyl-tRNA(Phe) (R03660, EC 6.1.1.20). Catalysed by phenylalanyl-tRNA synthetase alpha chain: pheS (Y193_09635); phenylalanyl-tRNA synthetase beta chain: Y193_09630.
* L-Proline => L-Prolyl-tRNA(Pro). ATP + L-Proline + tRNA(Pro) <=> AMP + Diphosphate + L-Prolyl-tRNA(Pro) (R03661, EC 6.1.1.15). Catalysed by prolyl-tRNA synthetase: Y193_09115.
* L-Serine => L-Seryl-tRNA(Ser). ATP + L-Serine + tRNA(Ser) <=> AMP + Diphosphate + L-Seryl-tRNA(Ser) (R03662, EC 6.1.1.11). Catalysed by seryl-tRNA synthetase: serS (Y193_01850).
* L-Threonine => L-Threonyl-tRNA(Thr). ATP + L-Threonine + tRNA(Thr) <=> AMP + Diphosphate + L-Threonyl-tRNA(Thr) (R03663, EC 6.1.1.3). Catalysed by threonyl-tRNA synthetase: thrS (Y193_07905).
* L-Tryptophan => L-Tryptophanyl-tRNA(Trp). ATP + L-Tryptophan + tRNA(Trp) <=> AMP + Diphosphate + L-Tryptophanyl-tRNA(Trp) (R03664, EC 6.1.1.2). Catalysed by tryptophanyl-tRNA synthetase: trpS (Y193_04495).
* L-Valine => L-Valyl-tRNA(Val). ATP + L-Valine + tRNA(Val) <=> AMP + Diphosphate + L-Valyl-tRNA(Val) (R03665, EC 6.1.1.9). Catalysed by valyl-tRNA synthetase: Y193_07940.
* L-Aspartate => L-Aspartyl-tRNA(Asp). tRNA(Asp) + L-Aspartate + ATP <=> L-Aspartyl-tRNA(Asp) + Diphosphate + AMP (R05577, EC 6.1.1.12). Catalysed by aspartyl-tRNA synthetase: aspS (Y193_08110).
* L-Glutamate => L-Glutamyl-tRNA(Glu). tRNA(Glu) + L-Glutamate + ATP <=> L-Glutamyl-tRNA(Glu) + Diphosphate + AMP (R05578, EC 6.1.1.24). Catalysed by nondiscriminating glutamyl-tRNA synthetase: Y193_14630.
* L-Serine => L-Seryl-tRNA(Sec). ATP + L-Serine + tRNA(Sec) <=> AMP + Diphosphate + L-Seryl-tRNA(Sec) (R08218, EC 6.1.1.11). Catalysed by seryl-tRNA synthetase: serS.

## Other genes on the map
* Y193_00015: tRNA-Ala [K14218]
* Y193_02730: tRNA-Ala [K14218]
* Y193_03900: tRNA-Ala [K14218]
* Y193_07210: tRNA-Ala [K14218]
* Y193_00025: tRNA-Arg [K14219]
* Y193_03385: tRNA-Arg [K14219]
* Y193_06995: tRNA-Arg [K14219]
* Y193_07200: tRNA-Arg [K14219]
* Y193_09535: tRNA-Arg [K14219]
* Y193_02745: tRNA-Asn [K14220]
* Y193_03915: tRNA-Asn [K14220]
* Y193_07260: tRNA-Asn [K14220]
* Y193_11275: tRNA-Asn [K14220]
* Y193_03940: tRNA-Asp [K14221]
* Y193_07235: tRNA-Asp [K14221]
* Y193_11235: tRNA-Asp [K14221]
* Y193_03975: tRNA-Cys [K14222]
* Y193_03965: tRNA-Gln [K14223]
* Y193_04845: tRNA-Gln [K14223]
* Y193_03925: tRNA-Glu [K14224]
* Y193_04860: tRNA-Glu [K14224]
* Y193_07270: tRNA-Glu [K14224]
* Y193_11240: tRNA-Glu [K14224]
* Y193_00035: tRNA-Gly [K14225]
* Y193_03970: tRNA-Gly [K14225]
* Y193_07190: tRNA-Gly [K14225]
* Y193_07250: tRNA-Gly [K14225]
* Y193_11080: tRNA-Gly [K14225]
* Y193_03960: tRNA-His [K14226]
* Y193_07245: tRNA-His [K14226]
* Y193_02725: tRNA-Ile [K14227]
* Y193_03895: tRNA-Ile [K14227]
* Y193_07255: tRNA-Ile [K14227]
* Y193_00030: tRNA-Leu [K14228]
* Y193_00040: tRNA-Leu [K14228]
* Y193_03980: tRNA-Leu [K14228]
* Y193_05105: tRNA-Leu [K14228]
* Y193_07185: tRNA-Leu [K14228]
* Y193_07195: tRNA-Leu [K14228]
* Y193_00045: tRNA-Lys [K14229]
* Y193_00795: tRNA-Lys [K14229]
* Y193_04840: tRNA-Lys [K14229]
* Y193_07180: tRNA-Lys [K14229]
* Y193_03935: tRNA-Met [K14230]
* Y193_07215: tRNA-Met [K14230]
* Y193_07220: tRNA-Ile [K14230]
* Y193_07230: tRNA-Met [K14230]
* Y193_03945: tRNA-Phe [K14231]
* Y193_07240: tRNA-Phe [K14231]
* Y193_00020: tRNA-Pro [K14232]
* Y193_07205: tRNA-Pro [K14232]
* Y193_03920: tRNA-Ser [K14233]
* Y193_07225: tRNA-Ser [K14233]
* Y193_07265: tRNA-Ser [K14233]
* Y193_11270: tRNA-Ser [K14233]
* Y193_12570: tRNA-Ser [K14233]
* Y193_00050: tRNA-Thr [K14234]
* Y193_02750: tRNA-Thr [K14234]
* Y193_04855: tRNA-Thr [K14234]
* Y193_07175: tRNA-Thr [K14234]
* Y193_03955: tRNA-Trp [K14235]
* Y193_03950: tRNA-Tyr [K14236]
* Y193_04850: tRNA-Tyr [K14236]
* Y193_00055: tRNA-Val [K14237]
* Y193_01375: tRNA-Val [K14237]
* Y193_03930: tRNA-Val [K14237]
* Y193_07170: tRNA-Val [K14237]
